Pyrimidine synthesis in Bacteroides sartorii dnLKV3
Subsystem of AGORA2 Bacteroides sartorii dnLKV3, a genome-scale metabolic model of Bacteroides sartorii dnLKV3, version 2.01. It holds 23 reactions and 18 genes.

1. Carbamoyl-Phosphate Synthase (Glutamine-Hydrolysing) (CBPS), EC 6.3.5.5
   2 ATP + L-glutamine + Water + Bicarbonate -> 2 ADP + Carbamoyl phosphate + L-glutamate + 2 proton + hydrogenphosphate  (cytosol)
   Genes: (C802_RS15180 or C802_RS08035) and C802_RS08040
   Rhea 18636; KEGG R00575; MetaNetX MNXR96485

2. aspartate carbamoyltransferase (ASPCT), EC 2.1.3.2
   L-aspartate + Carbamoyl phosphate -> N-Carbamoyl-L-aspartate + proton + hydrogenphosphate  (cytosol)
   Genes: C802_RS02205 or C802_RS02200
   Rhea 20016; KEGG R01397; MetaNetX MNXR96080

3. Dihydroorotase (DHORTS), EC 3.5.2.3
   (S)-dihydroorotate + Water <-> N-Carbamoyl-L-aspartate + proton  (cytosol)
   Genes: C802_RS05360
   Rhea 24299; KEGG R01993; MetaNetX MNXR97428

4. CTP Synthase (Glutamine) (CTPS2), EC 6.3.4.2
   ATP + L-glutamine + Water + UTP -> ADP + CTP + L-glutamate + 2 proton + hydrogenphosphate  (cytosol)
   Genes: C802_RS02135
   Rhea 26429; KEGG R00573; MetaNetX MNXR96945

5. dihydoorotic acid dehydrogenase (quinone8) (DHORD2), EC 1.3.5.2
   (S)-dihydroorotate + Ubiquinone-8 -> Orotate + Ubiquinol-8  (cytosol)
   Genes: C802_RS02325 and C802_RS02320
   MetaNetX MNXR68704

6. Orotidine-5-phosphate pyrophosphate phosphoribosyltransferase (OROTPT), EC 2.4.2.10
   Orotate + 5-Phospho-alpha-D-ribose 1-diphosphate -> Orotidine 5-phosphate + Diphosphate  (cytosol)
   Genes: C802_RS03325
   MetaNetX MNXR69599

7. Orotidine-5-Phosphate Decarboxylase (OMPDC), EC 4.1.1.23
   proton + Orotidine 5-phosphate -> Carbon dioxide + UMP  (cytosol)
   Genes: C802_RS11820
   Rhea 11599; KEGG R00965; MetaNetX MNXR102190

8. dihydroorotic acid (menaquinone-8) (DHORD5), EC 1.3.5.2
   (S)-dihydroorotate + Menaquinone 8 -> Menaquinol 8 + Orotate  (cytosol)
   Genes: C802_RS02325 and C802_RS02320
   MetaNetX MNXR26702

9. Uridine Kinase (ATP:Uridine) (URIK1), EC 2.7.1.213, 2.7.1.48
   ATP + Uridine -> ADP + proton + UMP  (cytosol)
   Genes: C802_RS09835 or C802_RS17865
   KEGG R00964; MetaNetX MNXR105162

10. cytidine kinase (dCTP:Cytidine) (URIK10), EC 2.7.1.48
   Cytidine + dCTP -> CMP + dCDP + proton  (cytosol)
   Genes: C802_RS09835
   MetaNetX MNXR73903

11. cytidine kinase (dUTP:Cytidine) (URIK11), EC 2.7.1.48
   Cytidine + dUTP -> CMP + dUDP + proton  (cytosol)
   Genes: C802_RS09835
   MetaNetX MNXR73904

12. cytidine kinase (dATP:Cytidine) (URIK12), EC 2.7.1.48
   Cytidine + dATP -> CMP + dADP + proton  (cytosol)
   Genes: C802_RS09835
   MetaNetX MNXR59265

13. cytidine kinase (dGTP:Cytidine) (URIK13), EC 2.7.1.48
   Cytidine + dGTP -> CMP + dGDP + proton  (cytosol)
   Genes: C802_RS09835
   MetaNetX MNXR73843

14. cytidine kinase (dTTP:Cytidine) (URIK14), EC 2.7.1.48
   Cytidine + dTTP -> CMP + dTDP + proton  (cytosol)
   Genes: C802_RS09835
   MetaNetX MNXR73844

15. uridine kinase (GTP:Uridine) (URIK2), EC 2.7.1.48
   GTP + Uridine -> GDP + proton + UMP  (cytosol)
   Genes: C802_RS09835 or C802_RS17865
   KEGG R00968; MetaNetX MNXR105163

16. uridine kinase (ITP:Uridine) (URIK3), EC 2.7.1.48
   ITP(3-) + Uridine -> proton + IDP(3-) + UMP  (cytosol)
   Genes: C802_RS09835 or C802_RS17865
   KEGG R00970; MetaNetX MNXR105164

17. uridine kinase (UTP:Uridine) (URIK4), EC 2.7.1.48
   Uridine + UTP -> proton + UDP + UMP  (cytosol)
   Genes: C802_RS09835
   MetaNetX MNXR73712

18. uridine kinase (dCTP:Uridine) (URIK5), EC 2.7.1.48
   dCTP + Uridine -> dCDP + proton + UMP  (cytosol)
   Genes: C802_RS09835
   MetaNetX MNXR73895

19. uridine kinase (dUTP:Uridine) (URIK6), EC 2.7.1.48
   dUTP + Uridine -> dUDP + proton + UMP  (cytosol)
   Genes: C802_RS09835
   MetaNetX MNXR73896

20. uridine kinase (dATP:Uridine) (URIK7), EC 2.7.1.48
   dATP + Uridine -> dADP + proton + UMP  (cytosol)
   Genes: C802_RS09835
   MetaNetX MNXR59266

21. uridine kinase (dGTP:Uridine) (URIK8), EC 2.7.1.48
   dGTP + Uridine -> dGDP + proton + UMP  (cytosol)
   Genes: C802_RS09835
   MetaNetX MNXR73814

22. uridine kinase (dTTP:Uridine) (URIK9), EC 2.7.1.48
   dTTP + Uridine -> dTDP + proton + UMP  (cytosol)
   Genes: C802_RS09835
   MetaNetX MNXR73845

23. yUMP synthetase (YUMPS), EC 4.2.1.70
   alpha-D-Ribose 5-phosphate + uracil <-> Water + Pseudouridine 5-phosphate  (cytosol)
   Genes: (C802_RS10675 and C802_RS19215) or (C802_RS16780 and C802_RS13245 and unknown genes and C802_RS00575 and unknown gene)
   MetaNetX MNXR70083